Organism: Salmonella enterica subsp. enterica serovar Dublin str. CT02021853
Category: Metabolite Pathway / Metabolic
Propagated by homology from SMP0001902

## Summary
GTP, produced in the nucleotide de novo biosyntheis pathway, interacts with a water molecule through a GTP cyclohydrolase resulting in a formate, hydrogen ion and a 7,8-dihydroneopterin 3'-triphosphate. The latter compound interacts with a water molecule through a dihydroneopterin triphosphate pyrophosphohydrolase resulting in the release of a pyrophosphate, a hydrogen ion and a 7,8-dihydroneopterin 3'-phosphate. The latter compound interacts with water spontaneously resulting in the release of a phosphate and a 7,8 dihydroneopterin. The latter compound interacts with a dihydroneopterin aldolase resulting in the release of a glycolaldehyde and a 6-hydroxymethyl-7,8-dihydropterin. This compound then is then diphosphorylated by reacting with a ATP driven 6-hydroxymethyl-7,8-dihydropterin pyrophosphokinase resulting in the release of a hydrogen ion, an AMP and 6-hydroxymethyl-7,8-dihydropterin diphosphate. GTP interacts with a cyclic pyranopterin monophosphate synthase resulting in the release of a diphosphate and a cyclic pyranopterin phosphate. The latter compound interacts with a thiocarboxylated small subunit of molybdopterin synthase (a protein) and a water molecule through a molybdopterin synthase resulting in the release of 4 hydrogen ions, 2 small subunits of molybdopterin synthase and a molybdopterin. The molybdopterin interacts with an ATP and a hydrogen ion through a molybdopterin adenylyltransferase resulting in the release of a diphosphate and a molybdopterin adenine dinucleotide. The latter compound is then metabolized by a hydrogen ion and a molybdate through a molybdopterin molybdenumtransferase resulting in the release of an AMP, a water molecule and a molybdopterin cofactor. The molybdopterin cofactor can procede to the guanylyl molybdenum cofactor biosynthesis pathway or it can be metabolized into a cytidylyl molybdenum cofactor by interacting with a CTP and a hydrogen ion through a molybdenym cofactor cytidylyltransferase resulting in the release of a pyrophosphate and a cytidyllyl molybdenum cofactor

Pathway: GTP Degradation and Molybdenum Cofactor Biosynthesis (SMP0465912)